A KEGG organism pathway
Organism: Pandoraea sp. XJJ-1 (Prokaryotes > Bacteria > Betaproteobacteria > Pandoraea)
Projected from a reference pathway through KEGG orthologs, so not all of it need apply to this organism.
Only part of this genome's gene assignments is listed here.

## Reactions
  L-Glutamate => L-Glutamyl 5-phosphate. ATP + L-Glutamate <=> ADP + L-Glutamyl 5-phosphate (R00239, EC 2.7.2.11). Catalysed by glutamate 5-kinase: proB (OYT13_22045).

Name of this pathway: Carbapenem biosynthesis - Pandoraea sp. XJJ-1
KEGG pathway panx00332
Class: Metabolism > Biosynthesis of other secondary metabolites

Carbapenems are broad-spectrum beta-lactam antibiotics, which are often considered as the antibiotics of last resort. A naturally occurring carbapenem, thienamycin, was first discovered in Streptomyces cattleya. This diagram shows how a simple carbapenem, carbapenem-3-carboxylate, is synthesized from malonyl-CoA and pyrroline-5-carboxylate. For structurally complex carbapenems, such as thienamycin, olivanic acid, epi-thienamycin and carbapenems of the OA-6129 group, uncertainty remains about the mechanism and timing for the inversion of the C-5 carbapenam bridgehead, the desaturation of the C-2/C-3 bond and the attachment of the C-2 and C-6 side chains.
